One subsystem of The Consensus Genome-Scale Metabolic Model of Yeast (hongzhonglu/digital_cell_course), a genome-scale metabolic model of Saccharomyces cerevisiae S288C: 35 reactions and 11 genes.

- glycogen [cytoplasm] -> glycogen [vacuole]. glycogen vacuolar 'transport' via autophagy, no gene assigned. PMID 11486014.
- H+ [vacuole] + L-asparagine [cytoplasm] -> H+ [cytoplasm] + L-asparagine [vacuole]. L-asparagine transport, encoded by AVT1 [YJR001W]. PMID 11274162.
- H+ [vacuole] + L-glutamine [cytoplasm] -> H+ [cytoplasm] + L-glutamine [vacuole]. L-glutamine transport, encoded by AVT1 [YJR001W]. PMID 11274162.
- H+ [vacuole] + L-isoleucine [cytoplasm] -> H+ [cytoplasm] + L-isoleucine [vacuole]. L-isoleucine transport, encoded by AVT1 [YJR001W]. PMID 11274162.
- H+ [vacuole] + L-leucine [cytoplasm] -> H+ [cytoplasm] + L-leucine [vacuole]. L-leucine transport, vacuoluar, encoded by AVT1 [YJR001W]. PMID 11274162.
- H+ [vacuole] + L-tyrosine [cytoplasm] -> H+ [cytoplasm] + L-tyrosine [vacuole]. L-tyrosine transport, encoded by VBA2 [YBR293W] or AVT1 [YJR001W]. PMID 15572352.
- H+ [vacuole] + spermine [cytoplasm] <-> H+ [cytoplasm] + spermine [vacuole]. spermine transport, encoded by TPO2 [YGR138C] or TPO1 [YLL028W] or TPO4 [YOR273C] or TPO3 [YPR156C]. PMID 11171066.
- H+ [cytoplasm] <-> H+ [vacuole]. H+ diffusion, no gene assigned.
- trehalose [cytoplasm] <-> trehalose [vacuole]. trehalose vacuolar transport, no gene assigned.
- H2O [cytoplasm] <-> H2O [vacuole]. water diffusion, no gene assigned.
- H+ [cytoplasm] + Ala-Glu [cytoplasm] <-> H+ [vacuole] + Ala-Glu [vacuole]. L-alanyl-L-glutamate transport in via proton symport, no gene assigned. added after the Biolog update (PR #149); rhea:35131;Ala-Glu_N Source
- H+ [cytoplasm] + Ala-Thr [cytoplasm] <-> H+ [vacuole] + Ala-Thr [vacuole]. Ala-Thr transport via proton symport, no gene assigned. added after the Biolog update (PR #149); Ala-Thr_N Source
- H+ [cytoplasm] + Gly-Met [cytoplasm] <-> H+ [vacuole] + Gly-Met [vacuole]. Gly-Met transport via proton symport, no gene assigned. added after the Biolog update (PR #149); seed:rxn12552;Gly-Met_N Source
- H+ [cytoplasm] + Gly-Gln [cytoplasm] <-> H+ [vacuole] + Gly-Gln [vacuole]. Gly-Gln transport via proton symport, no gene assigned. added after the Biolog update (PR #149); seed:rxn12555;Gly-Gln_N Source
- H+ [cytoplasm] + Ala-Gln [cytoplasm] <-> H+ [vacuole] + Ala-Gln [vacuole]. Ala-Gln transport via proton symport, no gene assigned. added after the Biolog update (PR #149); seed:rxn12568;Ala-Gln_N Source
- H+ [cytoplasm] + Ala-His [cytoplasm] <-> H+ [vacuole] + Ala-His [vacuole]. Ala-His transport via proton symport, no gene assigned. added after the Biolog update (PR #149); seed:rxn12594;Ala-His_N Source
- H+ [cytoplasm] + Ala-Asp [cytoplasm] <-> H+ [vacuole] + Ala-Asp [vacuole]. ala-L-asp-L transport via proton symport, no gene assigned. added after the Biolog update (PR #149); seed:rxn12628;Ala-Asp_N Source
- H+ [cytoplasm] + Gly-Glu [cytoplasm] <-> H+ [vacuole] + Gly-Glu [vacuole]. Gly-Glu transport via proton symport (cytosol to vacuole), no gene assigned. added after the Biolog update (PR #149); Gly-Glu_N Source
- L-methionine [cytoplasm] <-> L-methionine [vacuole]. L-methionine transport, vacuoluar, no gene assigned. added after the Biolog update (PR #149); L-methionine_N Source
- L-threonine [cytoplasm] <-> L-threonine [vacuole]. L-threonine transport, vacuoluar, no gene assigned. added after the Biolog update (PR #149); L-threonine_N Source
- H+ [cytoplasm] + Met-Ala [cytoplasm] <-> H+ [vacuole] + Met-Ala [vacuole]. Met-Ala transport via proton symport (cytosol to vacuole), no gene assigned. added after the Biolog update (PR #149); Met-Ala_N Source
- H+ [cytoplasm] + Ala-Leu [cytoplasm] <-> H+ [vacuole] + Ala-Leu [vacuole]. Ala-Leu transport via proton symport (cytosol to vacuole), no gene assigned. added after the Biolog update (PR #149); Ala-Leu_N Source
- H+ [cytoplasm] + Ala-Gly [cytoplasm] <-> H+ [vacuole] + Ala-Gly [vacuole]. L-alanylglycine transport via proton antiport, no gene assigned. added after the Biolog update (PR #149); seed:rxn12625;Ala-Gly_N Source
- H+ [cytoplasm] + Gly-Asn [cytoplasm] <-> H+ [vacuole] + Gly-Asn [vacuole]. Gly-Asn transport via proton symport, no gene assigned. added after the Biolog update (PR #149); Gly-Asn_N Source
- H+ [cytoplasm] + L-alanine [cytoplasm] <-> H+ [vacuole] + L-alanine [vacuole]. L-alanine transport in via proton symport, no gene assigned. added after the Biolog update (PR #149); rhea:29443;L-alanine_N Source
- H+ [cytoplasm] + L-glycine [cytoplasm] <-> H+ [vacuole] + L-glycine [vacuole]. Glycine transport (vacuole), no gene assigned. added after the Biolog update (PR #149); rhea:28899;L-glycine_N Source
- ATP [cytoplasm] + ADP [vacuole] <-> ADP [cytoplasm] + ATP [vacuole]. ATP transport (EC 2.7.4.6), no gene assigned. added after Gapfilling (PR #185); rhea:34999; unknown transporter
- D-mannose 6-phosphate [cytoplasm] <-> D-mannose 6-phosphate [vacuole]. D-mannose 6-phosphate transport, no gene assigned. added after Gapfilling (PR #185); seed:rxn08880; unknown transporter
- H+ [vacuole] + polyphosphate [vacuole] <-> H+ [cytoplasm] + polyphosphate [cytoplasm]. polyphosphate transport, v-c, no gene assigned. Volatile esters and polyphosphate curation (PR #337)
- H+ [vacuole] + L-arginine [cytoplasm] -> H+ [cytoplasm] + L-arginine [vacuole]. L-arganine transport, encoded by YPQ1 [YOL092W] or VBA2 [YBR293W]. PMID 15572352.
- L-arginine [vacuole] <-> L-arginine [cytoplasm]. Probable vacuolar amino acid transporter YPQ3 (PQ-loop repeat-containing protein 3) (Protein RTC2) (Restriction of telomere capping protein 2), encoded by RTC2 [YBR147W] or YPQ2 [YDR352W]. added after new annotation (PR #142)
- H+ [vacuole] + L-histidine [cytoplasm] -> H+ [cytoplasm] + L-histidine [vacuole]. L-histidine transport, vacuolar, encoded by YPQ1 [YOL092W] or VBA2 [YBR293W] or VBA3 [YCL069W] or VBA1 [YMR088C]. PMID 15572352.
- L-histidine [vacuole] <-> L-histidine [cytoplasm]. Probable vacuolar amino acid transporter YPQ3 (PQ-loop repeat-containing protein 3) (Protein RTC2) (Restriction of telomere capping protein 2), encoded by RTC2 [YBR147W] or YPQ2 [YDR352W]. added after new annotation (PR #142)
- H+ [vacuole] + L-lysine [cytoplasm] -> H+ [cytoplasm] + L-lysine [vacuole]. L-lysine transport, encoded by YPQ1 [YOL092W] or VBA2 [YBR293W] or VBA3 [YCL069W] or VBA1 [YMR088C]. PMID 15572352.
- L-lysine [vacuole] <-> L-lysine [cytoplasm]. Probable vacuolar amino acid transporter YPQ3 (PQ-loop repeat-containing protein 3) (Protein RTC2) (Restriction of telomere capping protein 2), encoded by RTC2 [YBR147W] or YPQ2 [YDR352W]. added after new annotation (PR #142)

Genes: YPQ1, VBA2, AVT1, VBA3, VBA1, TPO2, TPO1, TPO4, TPO3, RTC2, YPQ2

Subsystem: Transport [c, v]